lane122s000607_bin.3.o (franciscozorrilla/soil_auxo): Cysteine Metabolism
Organism: an organism or community that the file does not name
9 reactions and 15 genes.
The model file names no subsystems; reactions are grouped by the subsystem or pathway that their identifiers have in BiGG, VMH, KEGG or MetaCyc, so a group may be only a fragment of its pathway.

1. Alanyl aminopeptidase (cys-gly) (AMPTASECG), EC 3.4.11.1, 3.4.11.2, 3.4.11.23, 3.4.13.-, 3.4.13.18
   Cys Gly + H2O -> L-Cysteine + Glycine  (cytosol)
   Genes: k141_354993_flag_1_multi_3_0000_len_8891_3 or k141_55383_flag_1_multi_3_0000_len_3425_1

2. Cysteine Desulfhydrase (CYSDS), EC 4.4.1.1, 4.4.1.28, 4.4.1.8
   L-Cysteine + H2O -> Hydrogen sulfide + Ammonium + Pyruvate  (cytosol)
   Genes: k141_271092_flag_1_multi_3_0000_len_4297_3

3. Cysteine synthase (CYSS), EC 2.5.1.47, 2.5.1.65
   O-Acetyl-L-serine + Hydrogen sulfide -> Acetate + L-Cysteine + H+  (cytosol)
   Genes: k141_670191_flag_1_multi_1_0000_len_2226_2

4. Cysteine desulfurase (CYSDSF)
   L-Cysteine <-> L-Alanine + Sulfur  (cytosol)
   Genes: k141_490550_flag_1_multi_1_0000_len_1897_1

5. Sulfate adenyltransferase (SADT2), EC 2.7.7.4
   ATP + GTP + H2O + Sulfate -> Adenosine 5'-phosphosulfate + GDP + Phosphate + Diphosphate  (cytosol)
   Genes: (k141_192598_flag_1_multi_3_0000_len_5092_6 and k141_534859_flag_1_multi_2_0000_len_3829_2) or (k141_332419_flag_1_multi_3_0000_len_4750_3 and k141_534859_flag_1_multi_2_0000_len_3829_2)

6. Adenylyl-sulfate kinase (ADSK), EC 2.7.1.25
   Adenosine 5'-phosphosulfate + ATP -> ADP + H+ + 3'-Phosphoadenylyl sulfate  (cytosol)
   Genes: k141_719843_flag_1_multi_2_0000_len_4585_7

7. Phosphoadenylyl-sulfate reductase (thioredoxin) (PAPSR), EC 1.8.4.8
   3'-Phosphoadenylyl sulfate + Reduced thioredoxin -> 2 H+ + Adenosine 3',5'-bisphosphate + Sulfite + Oxidized thioredoxin  (cytosol)
   Genes: k141_122353_flag_1_multi_2_0000_len_1954_1 or k141_474727_flag_1_multi_2_0000_len_4145_4 or k141_588341_flag_1_multi_3_0000_len_4715_4

8. 3',5'-bisphosphate nucleotidase (BPNT), EC 3.1.3.7, 3.1.3.97
   H2O + Adenosine 3',5'-bisphosphate -> AMP + Phosphate  (cytosol)
   Genes: k141_121656_flag_1_multi_2_0000_len_1854_2 or k141_719843_flag_1_multi_2_0000_len_4585_8

9. Serine O-acetyltransferase (SERAT), EC 2.3.1.30
   Acetyl-CoA + L-Serine <-> O-Acetyl-L-serine + CoA  (cytosol)
   Genes: k141_401271_flag_1_multi_2_0000_len_2368_2